1321940.5 (emmamglass/PATHGENN): Glycerolipid metabolism
Organism: Helicobacter pylori UM066
4 reactions and 4 genes.
The model file names no subsystems; reactions are grouped by the subsystem or pathway that their identifiers have in BiGG, VMH, KEGG or MetaCyc, so a group may be only a fragment of its pathway.
Gene identifiers with a prefix, such as mhw:ACT01_07725, appear to be sequence matches in KEGG and can belong to other species.

1. Phosphatidylglycerol:Membrane-Derived-Oligosaccharide-D-Glucose Glycerophosphotransferase, EC 2.7.8.20
   Diglucosyl-diacylglycerol + Phosphatidylglycerol <-> Glycerophosphoglycoglycerolipid + 1,2-Diacyl-sn-glycerol  (cytosol)
   Genes: mhw:ACT01_07725 or rxy:Rxyl_0854

2. UDPglucose:1,2-diacylglycerol 3-D-glucosyltransferase, EC 2.4.1.157, 2.4.1.336
   UDP-glucose + 1,2-Diacyl-sn-glycerol <-> Glcbeta1->3acyl2Gro + UDP  (cytosol)
   Genes: mpz:Marpi_0366

3. ATP:1,2-diacylglycerol 3-phosphotransferase, EC 2.7.1.107
   ATP + 1,2-Diacyl-sn-glycerol <-> ADP + H+ + 1,2-diacyl-sn-glycerol 3-phosphate  (cytosol)
   Genes: hpyu:K751_03880

4. ATP:glycerol 3-phosphotransferase, EC 2.7.1.30
   ATP + Glycerol <-> ADP + H+ + Glycerol-3-phosphate  (cytosol)

Genes: mpz:Marpi_0366, hpyu:K751_03880, mhw:ACT01_07725, rxy:Rxyl_0854